Pyrimidine metabolism in an organism or community that the file does not name
Subsystem of SRR9274945.asm1 (Gibbons-Lab/2021_microbiome_course_data), a genome-scale metabolic model of an organism or community that the file does not name. It holds 5 reactions and 4 genes.
The model file names no subsystems; reactions are grouped by the subsystem or pathway that their identifiers have in BiGG, VMH, KEGG or MetaCyc, so a group may be only a fragment of its pathway.

reaction | equation | compartment | EC | gene rule | PMID
DCMP deaminase | DCMP + H2O + H+ => DUMP + Ammonium | cytosol | 3.5.4.12 | k141_16_262 | -
DCTP deaminase | CTP + H2O + H+ => Ammonium + UTP | cytosol | 3.5.4.13 | k141_6_41 | -
RNTR4_2 | Reduced FMN + UTP => DUTP + FMN C17H19N4O9P + H2O | cytosol | - | k141_21_21 | -
Pyruvate kinase(5) | H+ + IDP + Phosphoenolpyruvate => ITP + Pyruvate | cytosol | 2.7.1.40 | k141_4_55 | -
RNTR3_2 | CTP + Reduced FMN => DCTP + FMN C17H19N4O9P + H2O | cytosol | - | k141_21_21 | -